One subsystem of SRR9205705.asm1 (Gibbons-Lab/2021_microbiome_course_data), a genome-scale metabolic model of an organism or community that the file does not name: 6 reactions and 3 genes.
The model file names no subsystems; reactions are grouped by the subsystem or pathway that their identifiers have in BiGG, VMH, KEGG or MetaCyc, so a group may be only a fragment of its pathway.

- H2O + Se-Adenosylselenohomocysteine => Adenosine + Selenohomocysteine in the cytosol. Se-Adenosylselenohomocysteine hydrolase (EC 3.3.1.1), encoded by k141_73_9.
- H2O + Se-Adenosylselenohomocysteine <=> Adenosine + Selenohomocysteine in the cytosol. Se-Adenosylselenohomocysteine hydrolase (EC 3.3.1.1), encoded by k141_73_9.
- ATP + H+ + Selenate => Adenylylselenate + Diphosphate in the cytosol. Selenate adenylyltransferase (EC 2.7.7.4), no gene assigned.
- Adenylylselenate + ATP => 3'-Phosphoadenylylselenate + ADP + H+ in the cytosol. Adenylyl-selenate kinase (EC 2.7.1.25), no gene assigned.
- O-Acetyl-L-serine + Selenide => Acetate + Selenocysteine in the cytosol. O3-Acetyl-L-serine acetate-lyase (adding hydrogen sulfide), cytosol (EC 2.5.1.47), encoded by k141_2_43.
- NADPH + Selenocysteine => L-Alanine + NADP+ + Selenide in the cytosol. Selenocysteine lyase (nadph), encoded by k141_21_8.

Genes: k141_2_43, k141_73_9, k141_21_8

Subsystem: Selenoamino acid metabolism